One subsystem of AGORA2 Comamonas aquatica CJG, a genome-scale metabolic model of Comamonas aquatica CJG, version 2.01: 10 reactions and 15 genes.

reaction | equation | compartment | EC | gene rule | PMID
Acetyl Coenzyme A C-Acetyltransferase | 2 Acetyl-CoA ⇌ Acetoacetyl-CoA + CoA | cytosol | 2.3.1.9 | (MA05_RS01715 or MA05_RS12185 or MA05_RS05035 or MA05_RS16815 or MA05_RS05170 or MA05_RS10195) or (MA05_RS05035 or MA05_RS16715 or MA05_RS12185 or MA05_RS01715 or MA05_RS10195 or MA05_RS05170) | -
anthranilate synthase | chorismate + L-glutamine → anthranilate + L-glutamate + H+ + Pyruvate | cytosol | 4.1.3.27 | MA05_RS03030 and MA05_RS03040 | -
anthranilate phosphoribosyltransferase | anthranilate + 5-Phospho-alpha-D-ribose 1-diphosphate → Diphosphate + N-(5-Phospho-D-ribosyl)anthranilate | cytosol | 2.4.2.18 | MA05_RS03045 | -
phosphoribosylanthranilate isomerase | N-(5-Phospho-D-ribosyl)anthranilate ⇌ 1-(2-Carboxyphenylamino)-1-deoxy-D-ribulose 5-phosphate | cytosol | 5.3.1.24 | MA05_RS14950 | -
indole-3-glycerol-phosphate synthase | 1-(2-Carboxyphenylamino)-1-deoxy-D-ribulose 5-phosphate + H+ → C-(3-Indolyl)-glycerol 3-phosphate + CO2 + H2O | cytosol | 4.1.1.48 | MA05_RS03055 | -
tryptophan synthase (indoleglycerol phosphate) | C-(3-Indolyl)-glycerol 3-phosphate + L-serine → Glyceraldehyde 3-phosphate + H2O + L-tryptophan | cytosol | 4.2.1.20 | MA05_RS14955 and MA05_RS14960 | -
(1S,2R)-1-C-(indol-3-yl)glycerol 3-phosphate | C-(3-Indolyl)-glycerol 3-phosphate ⇌ Glyceraldehyde 3-phosphate + Indole | cytosol | 4.2.1.20 | MA05_RS14955 and MA05_RS14960 | -
tryptophan synthase (indole) | Indole + L-serine → H2O + L-tryptophan | cytosol | 4.2.1.122, 4.2.1.20 | MA05_RS14955 and MA05_RS14960 | -
anthranilate synthase 2 | chorismate + Ammonium → anthranilate + H2O + H+ + Pyruvate | cytosol | 4.1.3.27 | MA05_RS03030 and MA05_RS03040 | -
N-Formyl-L-Kynurenine Amidohydrolase | N-formyl-L-kynurenine + H2O → L-kynurenine + Formate + H+ | cytosol | 3.5.1.9 | MA05_RS01800 | -

Genes: MA05_RS01715, MA05_RS12185, MA05_RS05035, MA05_RS16815, MA05_RS05170, MA05_RS10195, MA05_RS16715, MA05_RS03045, MA05_RS03030, MA05_RS03040, MA05_RS01800, MA05_RS03055, MA05_RS14950, MA05_RS14955, MA05_RS14960

Subsystem: Tryptophan metabolism